Fatty acid elongation in Agathobacter rectalis
Subsystem of 39491.0 (lanl/friendlyNets), a genome-scale metabolic model of Agathobacter rectalis. It holds 6 reactions and 1 gene.
The model file names no subsystems; reactions are grouped by the subsystem or pathway that their identifiers have in BiGG, VMH, KEGG or MetaCyc, so a group may be only a fragment of its pathway.

- Hexanoyl-CoA + Acetyl-CoA ⇌ 3-Oxooctanoyl-CoA + CoA in the cytosol. Hexanoyl-CoA:acetyl-CoA C-acyltransferase (EC 2.3.1.16), encoded by UTB42165.1.
- Octanoyl-CoA + Acetyl-CoA ⇌ 3-Oxodecanoyl-CoA + CoA in the cytosol. Octanoyl-CoA:acetyl-CoA C-acyltransferase (EC 2.3.1.16), encoded by UTB42165.1 or UTB42165.1.
- Myristoyl-CoA + Acetyl-CoA ⇌ 3-Oxopalmitoyl-CoA + CoA in the cytosol. myristoyl-CoA:acetylCoA C-myristoyltransferase (EC 2.3.1.155, 2.3.1.16), encoded by UTB42165.1.
- Decanoyl-CoA + Acetyl-CoA ⇌ 3-Oxododecanoyl-CoA + CoA in the cytosol. Decanoyl-CoA:acetyl-CoA C-acyltransferase (EC 2.3.1.16), encoded by UTB42165.1 or UTB42165.1.
- Butyryl-CoA + Acetyl-CoA ⇌ 3-Oxohexanoyl-CoA + CoA in the cytosol. butanoyl-CoA:acetyl-CoA C-butanoyltransferase (EC 2.3.1.16, 2.3.1.9), encoded by UTB42165.1 or UTB42165.1.
- Lauroyl-CoA + Acetyl-CoA ⇌ 3-Oxotetradecanoyl-CoA + CoA in the cytosol. Lauroyl-CoA:acetyl-CoA C-acyltransferase (EC 2.3.1.16), encoded by UTB42165.1 or UTB42165.1.